One subsystem of . (ModelSEED/MicrobiomeNotebooks), a genome-scale metabolic model of Parabacteroides distasonis ATCC 8503: 30 reactions and 20 genes.
The model file names no subsystems; reactions are grouped by the subsystem or pathway that their identifiers have in BiGG, VMH, KEGG or MetaCyc, so a group may be only a fragment of its pathway.

1. S-Adenosyl-L-methionine:precorrin-4 C20-methyltransferase, EC 2.1.1.130
   S-Adenosyl-L-methionine + Precorrin 2 <-> S-Adenosyl-homocysteine + H+ + Precorrin 3A  (cytosol)
   Genes: MGNFBC_05280

2. cobalt-precorrin-4 methyltransferase, EC 2.1.1.133
   S-Adenosyl-L-methionine + Cobalt-precorrin 4 <-> S-Adenosyl-homocysteine + H+ + Cobalt-precorrin 5  (cytosol)
   Genes: MGNFBC_05540

3. S-adenosyl-L-methionine:precorrin-4 C11 methyltransferase, EC 2.1.1.133
   S-Adenosyl-L-methionine + Precorrin 4 <-> S-Adenosyl-homocysteine + H+ + Precorrin 5  (cytosol)
   Genes: MGNFBC_05540

4. S-adenosyl-L-methionine:cobalt-precorrin-5B (C1)-methyltransferase, EC 2.1.1.195
   S-Adenosyl-L-methionine + Cobalt-precorrin 5B <-> S-Adenosyl-homocysteine + H+ + Cobalt-precorrin 6  (cytosol)
   Genes: MGNFBC_05535

5. S-Adenosyl-L-methionine:precorrin-3B C17-methyltransferase, EC 2.1.1.131
   S-Adenosyl-L-methionine + Precorrin 3B <-> S-Adenosyl-homocysteine + 2 H+ + Precorrin 4  (cytosol)
   Genes: MGNFBC_05550

6. precorrin-3B C17-methyltransferase, EC 2.1.1.131
   S-Adenosyl-L-methionine + Cobalt-precorrin 3 <-> S-Adenosyl-homocysteine + Cobalt-precorrin 4  (cytosol)
   Genes: MGNFBC_05550

7. rxn07588, EC 2.1.1.-, 2.1.1.132
   S-Adenosyl-L-methionine + Cobalt-precorrin 6B <-> S-Adenosyl-homocysteine + H+ + Cobalt-precorrin 7  (cytosol)
   Genes: MGNFBC_05545

8. S-adenosyl-L-methionine:cobalt-factor-II C20-methyltransferase, EC 2.1.1.151
   S-Adenosyl-L-methionine + Cobalt-precorrin 2 <-> S-Adenosyl-homocysteine + H+ + Cobalt-factor III  (cytosol)
   Genes: MGNFBC_05280

9. S-adenosyl-L-methionine:precorrin-7 C15-methyltransferase (C-12-decarboxylating), EC 2.1.1.196
   S-Adenosyl-L-methionine + Cobalt-precorrin 7 -> CO2 + S-Adenosyl-homocysteine + Cobalt-precorrin 8  (cytosol)
   Genes: MGNFBC_05545

10. precorrin-8X methylmutase, EC 5.4.1.2, 5.4.99.60
   2 H+ + Cobalt-precorrin 8 <-> Cobyrinate  (cytosol)
   Genes: MGNFBC_05550

11. cobyrinate:L-glutamine amido-ligase (ADP-forming), EC 6.3.5.11
   2 H2O + 2 ATP + 2 L-Glutamine + Cobyrinate -> 2 ADP + 2 Phosphate + 2 L-Glutamate + 2 H+ + Cob(II)yrinate diamide  (cytosol)
   Genes: MGNFBC_04175

12. S-adenosyl-L-methionine:cobalt-precorrin-7 C5-methyltransferase, EC 2.1.1.289
   S-Adenosyl-L-methionine + Cobalt-precorrin 7 -> S-Adenosyl-homocysteine + H+ + Cobalt-precorrin 8  (cytosol)
   Genes: MGNFBC_05545

13. precorrin-6A reductase, EC 1.3.1.54
   NADPH + H+ + Cobalt-precorrin 6 <-> NADP + Cobalt-precorrin 6B  (cytosol)
   Genes: MGNFBC_05535

14. cobalt-precorrin 5A acylhydrolase, EC 3.7.1.12
   H2O + Cobalt-precorrin 5 <-> Acetaldehyde + Cobalt-precorrin 5B  (cytosol)
   Genes: MGNFBC_05540

15. Hydroxymethylbilane hydro-lyase(cyclizing), EC 4.2.1.75
   Hydroxymethylbilane <-> H2O + UroporphyrinogenIII  (cytosol)
   Genes: MGNFBC_15725

16. ATP:cob(I)yrinic acid-a,c-diamide Cobeta-adenosyltransferase, EC 2.5.1.17
   ATP + H+ + Cob(I)yrinate diamide -> Triphosphate + Adenosyl cobyrinate diamide  (cytosol)
   Genes: MGNFBC_06410 or MGNFBC_17155

17. ATP:cob(I)alamin Co-beta-adenosyltransferase, EC 2.5.1.17
   ATP + Cbl <-> Calomide + Triphosphate  (cytosol)
   Genes: MGNFBC_06410 or MGNFBC_17155

18. Adenosylcobalamin 5'-phosphate synthase, EC 2.7.8.26
   alpha-Ribazole + Adenosylcobinamide-GDP <-> H+ + GMP + Calomide  (cytosol)
   Genes: MGNFBC_20445

19. adenosylcobyric acid synthase (glutamine-hydrolysing), EC 6.3.5.10
   4 H2O + 4 ATP + 4 L-Glutamine + Adenosyl cobyrinate diamide -> 4 ADP + 4 Phosphate + 4 L-Glutamate + 4 H+ + Adenosylcobyric acid  (cytosol)
   Genes: MGNFBC_07095

20. adenosylcobyric acid:(R)-1-aminopropan-2-yl phosphate ligase, EC 6.3.1.10
   ATP + (R)-1-Aminopropan-2-yl phosphate + Adenosylcobyric acid -> ADP + Phosphate + H+ + Adenosyl cobinamide phosphate  (cytosol)
   Genes: MGNFBC_20465

21. Adenosyl cobinamide phosphate guanyltransferase, EC 2.7.7.62
   GTP + Adenosyl cobinamide phosphate -> PPi + H+ + Adenosylcobinamide-GDP  (cytosol)
   Genes: MGNFBC_20455

22. adenosylcobyric acid:(R)-1-aminopropan-2-ol ligase (ADP-forming), EC 6.3.1.10
   ATP + 1-Aminopropan-2-ol + Adenosylcobyric acid -> ADP + Phosphate + H+ + Adenosyl cobinamide  (cytosol)
   Genes: MGNFBC_20465

23. Adenosyl cobinamide kinase, EC 2.7.1.156
   ATP + Adenosyl cobinamide -> ADP + H+ + Adenosyl cobinamide phosphate  (cytosol)
   Genes: MGNFBC_20455

24. rxn04413, EC 2.7.1.156
   GTP + Adenosyl cobinamide -> GDP + H+ + Adenosyl cobinamide phosphate  (cytosol)
   Genes: MGNFBC_20455

25. L-threonine-O-3-phosphate carboxy-lyase, EC 4.1.1.81
   H+ + L-Threonine phosphate -> CO2 + (R)-1-Aminopropan-2-yl phosphate  (cytosol)
   Genes: MGNFBC_12100

26. sirohydrochlorin cobalt-lyase, EC 4.99.1.3
   Co2+ + Sirohydrochlorin <-> 2 H+ + Cobalt-precorrin 2  (cytosol)
   Genes: MGNFBC_05565 or MGNFBC_05565 or MGNFBC_17580 or MGNFBC_17585

27. ATP:cobinamide Cobeta-adenosyltransferase, EC 2.5.1.17
   ATP + H+ + Cobinamide -> Triphosphate + Adenosyl cobinamide  (cytosol)
   Genes: MGNFBC_06410 or MGNFBC_17155

28. Nicotinate-nucleotide:dimethylbenzimidazole phospho-D-ribosyltransferase, EC 2.4.2.21
   Nicotinate ribonucleotide + Dimethylbenzimidazole <-> H+ + Niacin + alpha-Ribazole 5'-phosphate  (cytosol)
   Genes: MGNFBC_20450

29. alpha-ribazole 5-phosphate phosphatase, EC 3.1.3.73
   H2O + alpha-Ribazole 5'-phosphate -> Phosphate + alpha-Ribazole  (cytosol)
   Genes: MGNFBC_20440

30. Bilirubin beta-diglucuronide glucuronosohydrolase, EC 1.-.-.-, 3.2.1.31
   2 H2O + Bilirubin-bisglucuronoside + 3 AH2 <-> 2 Glucuronate + D-Urobilinogen + 3 A  (cytosol)
   Genes: MGNFBC_16080

Genes: MGNFBC_05540, MGNFBC_20465, MGNFBC_05280, MGNFBC_15725, MGNFBC_06410, MGNFBC_17155, MGNFBC_12100, MGNFBC_20455, MGNFBC_07095, MGNFBC_05550, MGNFBC_05565, MGNFBC_17580, MGNFBC_17585, MGNFBC_05535, MGNFBC_20440, MGNFBC_20445, MGNFBC_04175, MGNFBC_20450, MGNFBC_05545, MGNFBC_16080

Subsystem: Porphyrin and chlorophyll metabolism